One subsystem of Path2Models BMID000000142257, a genome-scale metabolic model of Alteromonas macleodii AltDE1: 2 reactions and 4 genes.
The model assigns no subsystems; reactions are grouped by the KEGG pathway of their KEGG reaction, so a group may be only a fragment of its pathway. Arrows are two-way because the pipeline did not curate directions.

- 2-oxoglutarate + L-tyrosine zwitterion <-> 3-(4-hydroxyphenyl)pyruvate + L-glutamate in the intracellular. L-tyrosine:2-oxoglutarate aminotransferase (EC 2.6.1.1, 2.6.1.5, 2.6.1.57, 2.6.1.9), encoded by amad1_11870 or amad1_13065 or amad1_16885. KEGG R00734.
- prephenate + NAD(+) <-> NADH(2-) + CO(2) + 3-(4-hydroxyphenyl)pyruvate in the intracellular. Prephenate:NAD+ oxidoreductase(decarboxylating) (EC 1.3.1.12, 1.3.1.43, 1.3.1.52), encoded by amad1_06815. KEGG R01728.

Subsystem: Novobiocin biosynthesis